Pathway: O-Antigen nucleotide sugar biosynthesis - Chitinophaga sp. 180180018-2
KEGG pathway chii00541
Organism: Chitinophaga sp. 180180018-2 (Prokaryotes > Bacteria > Bacteroidota > Chitinophaga)
Projected from a reference pathway through KEGG orthologs, so not all of it need apply to this organism.
Only part of this genome's gene assignments is listed here.
Class: Metabolism > Glycan biosynthesis and metabolism

[CMP-KDO biosynthesis, ribulose-5P => CMP-KDO (module M00063, complete in this genome)]
1. D-Ribulose 5-phosphate <=> D-Arabinose 5-phosphate. Reaction R01530.
2. D-Arabinose 5-phosphate => 3-Deoxy-D-manno-octulosonate 8-phosphate. 3-Deoxy-D-manno-octulosonate 8-phosphate + Orthophosphate <=> Phosphoenolpyruvate + D-Arabinose 5-phosphate + H2O (R03254, EC 2.5.1.55). Catalysed by 2-dehydro-3-deoxyphosphooctonate aldolase (KDO 8-P synthase): kdsA (UNH65_03275).
3. 3-Deoxy-D-manno-octulosonate 8-phosphate => 3-Deoxy-D-manno-octulosonate. Reaction R03350.
4. 3-Deoxy-D-manno-octulosonate => CMP-3-deoxy-D-manno-octulosonate. CTP + 3-Deoxy-D-manno-octulosonate <=> Diphosphate + CMP-3-deoxy-D-manno-octulosonate (R03351, EC 2.7.7.38). Catalysed by 3-deoxy-manno-octulosonate cytidylyltransferase (CMP-KDO synthetase): kdsB (UNH65_29705).

[Further reactions]
- Sedoheptulose 7-phosphate <=> D-glycero-beta-D-manno-Heptose 7-phosphate (R05645, EC 5.3.1.28). Catalysed by D-sedoheptulose 7-phosphate isomerase: UNH65_09070.
- UDP-N-acetyl-2-amino-2-deoxy-D-glucuronate => UDP-2-acetamido-2-deoxy-alpha-D-ribo-hex-3-uluronate. UDP-N-acetyl-2-amino-2-deoxy-D-glucuronate + NAD+ <=> UDP-2-acetamido-2-deoxy-alpha-D-ribo-hex-3-uluronate + NADH + H+ (R10140, EC 1.1.1.335). Catalysed by UDP-N-acetyl-2-amino-2-deoxyglucuronate dehydrogenase: ycjS (UNH65_28265).
- Sedoheptulose 7-phosphate <=> D-glycero-alpha-D-manno-Heptose 7-phosphate (R09769, EC 5.3.1.28). Catalysed by D-sedoheptulose 7-phosphate isomerase: UNH65_09070.
- GDP-mannose => GDP-4-dehydro-6-deoxy-D-mannose. GDP-mannose <=> GDP-4-dehydro-6-deoxy-D-mannose + H2O (R00888, EC 4.2.1.47). Catalysed by GDPmannose 4,6-dehydratase: UNH65_28155.
- UDP-N-acetyl-alpha-D-glucosamine <=> UDP-N-acetyl-D-mannosamine (R00420, EC 5.1.3.14). Catalysed by UDP-N-acetylglucosamine 2-epimerase (non-hydrolysing): wecB (UNH65_17950).
- D-Mannose 1-phosphate <=> GDP-mannose. GTP + D-Mannose 1-phosphate <=> Diphosphate + GDP-mannose (R00885, EC 2.7.7.13). Catalysed by mannose-1-phosphate guanylyltransferase: UNH65_29850.

[Modules complete in this genome]
- CMP-KDO biosynthesis, ribulose-5P => CMP-KDO (M00063)
